Pyrimidine metabolism in Blattabacterium sp. (Blaberus giganteus)
Subsystem of Path2Models BMID000000142670, a genome-scale metabolic model of Blattabacterium sp. (Blaberus giganteus). It holds 34 reactions and 26 genes.
The model assigns no subsystems; reactions are grouped by the KEGG pathway of their KEGG reaction, so a group may be only a fragment of its pathway. Arrows are two-way because the pipeline did not curate directions.

1. ATP:UMP phosphotransferase, EC 2.7.4.14, 2.7.4.22, 2.7.4.25, 2.7.4.4
   UDP + ADP <=> ATP + UMP(2-)  (intracellular)
   Genes: BGIGA_506 or BGIGA_568

2. Uridine 5'-monophosphate phosphohydrolase, EC 3.1.3.1, 3.1.3.2, 3.1.3.25, 3.1.3.31, 3.1.3.5, 3.1.4.16
   H2O + UMP(2-) <=> uridine + phosphate  (intracellular)
   Genes: BGIGA_146

3. orotidine-5'-phosphate carboxy-lyase (UMP-forming), EC 4.1.1.23
   H(+) + orotidine 5'-phosphate(3-) <=> CO(2) + UMP(2-)  (intracellular)
   Genes: BGIGA_125

4. (S)-dihydroorotate:fumarate oxidoreductase, EC 1.3.98.1
   orotate + succinate(2-) <=> (S)-dihydroorotate + fumarate(2-)  (intracellular)
   Genes: BGIGA_124

5. (S)-dihydroorotate:quinone oxidoreductase, EC 1.3.5.2
   orotate + a quinol <=> a quinone + (S)-dihydroorotate  (intracellular)
   Genes: BGIGA_124

6. (S)-dihydroorotate:NAD+ oxidoreductase, EC 1.3.1.14, 1.3.3.2, 1.3.99.11
   H(+) + NADH(2-) + orotate <=> (S)-dihydroorotate + NAD(+)  (intracellular)
   Genes: BGIGA_124

7. Orotidine-5'-phosphate:diphosphate phospho-alpha-D-ribosyl-transferase, EC 2.4.2.10
   orotate + 5-phosphoribosyl diphosphate <=> diphosphate(3-) + orotidine 5'-phosphate(3-)  (intracellular)
   Genes: BGIGA_125

8. UTP:RNA uridylyltransferase, EC 2.7.7.48, 2.7.7.52, 2.7.7.6
   diphosphate(3-) + A 3'-phosphopolynucleotide <=> UTP (3-) + A 3'-phosphopolynucleotide  (intracellular)
   Genes: BGIGA_365 or BGIGA_446 or BGIGA_447

9. polyribonucleotide:phosphate uridylyltransferase, EC 2.7.7.8
   UDP + A 3'-phosphopolynucleotide <=> A 3'-phosphopolynucleotide + phosphate  (intracellular)
   Genes: BGIGA_519

10. CTP:RNA cytidylyltransferase (DNA-directed), EC 2.7.7.48, 2.7.7.6
   A 3'-phosphopolynucleotide + CTP(3-) <=> diphosphate(3-) + A 3'-phosphopolynucleotide  (intracellular)
   Genes: BGIGA_365 or BGIGA_446 or BGIGA_447

11. polyribonucleotide:phosphate cytidylyltransferase, EC 2.7.7.8
   CDP + A 3'-phosphopolynucleotide <=> A 3'-phosphopolynucleotide + phosphate  (intracellular)
   Genes: BGIGA_519

12. Deoxycytidine triphosphate:DNA deoxynucleotidyltransferase (DNA-directed), EC 2.7.7.7
   diphosphate(3-) + DNA <=> dCTP(3-) + DNA  (intracellular)
   Genes: BGIGA_051 or BGIGA_108 or BGIGA_306 or BGIGA_321 or BGIGA_578

13. ATP:dCDP phosphotransferase, EC 2.7.4.6
   H(+) + ATP + dCDP <=> dCTP(3-) + ADP  (intracellular)
   Genes: BGIGA_183

14. deoxythymidine triphosphate:DNA deoxynucleotidyltransferase (DNA-directed), EC 2.7.7.7
   diphosphate(3-) + DNA <=> dTTP(3-) + DNA  (intracellular)
   Genes: BGIGA_051 or BGIGA_108 or BGIGA_306 or BGIGA_321 or BGIGA_578

15. ATP:dTDP phosphotransferase, EC 2.7.4.6
   H(+) + dTDP + ATP <=> dTTP(3-) + ADP  (intracellular)
   Genes: BGIGA_183

16. dUTP nucleotidohydrolase, EC 3.6.1.19, 3.6.1.23
   H2O + dUTP(3-) <=> H(+) + diphosphate(3-) + dUMP  (intracellular)
   Genes: BGIGA_035 or BGIGA_p001

17. dCMP aminohydrolase, EC 3.5.4.12, 3.5.4.14
   H(+) + H2O + dCMP(2-) <=> NH4(+) + dUMP  (intracellular)
   Genes: BGIGA_131

18. 5,10-Methylenetetrahydrofolate:dUMP C-methyltransferase, EC 2.1.1.45
   (6R)-5,10-methylenetetrahydrofolate + dUMP <=> dTMP + dihydrofolate(2-)  (intracellular)
   Genes: BGIGA_138

19. Thymidylate 5'-phosphohydrolase, EC 3.1.3.35, 3.1.3.5
   H2O + dTMP <=> thymidine + phosphate  (intracellular)
   Genes: BGIGA_146

20. UTP:ammonia ligase (ADP-forming), EC 6.3.4.2
   2 H(+) + CTP(3-) + ADP + phosphate <=> UTP (3-) + NH4(+) + ATP  (intracellular)
   Genes: BGIGA_408

21. ATP:UDP phosphotransferase, EC 2.7.4.6
   H(+) + UDP + ATP <=> UTP (3-) + ADP  (intracellular)
   Genes: BGIGA_183

22. UTP:L-glutamine amido-ligase (ADP-forming), EC 6.3.4.2
   2 H(+) + CTP(3-) + ADP + L-glutamate + phosphate <=> UTP (3-) + H2O + ATP + L-glutamine zwitterion  (intracellular)
   Genes: BGIGA_408

23. hydrogen-carbonate:L-glutamine amido-ligase (ADP-forming, carbamate-phosphorylating), EC 6.3.5.5
   H2O + 2 ATP + L-glutamine zwitterion + bicarbonate <=> 2 H(+) + carbamoyl phosphate(2-) + 2 ADP + L-glutamate + phosphate  (intracellular)
   Genes: BGIGA_316 or BGIGA_317

24. ATP:CDP phosphotransferase, EC 2.7.4.3, 2.7.4.6
   H(+) + CDP + ATP <=> CTP(3-) + ADP  (intracellular)
   Genes: BGIGA_183

25. ATP:CMP phosphotransferase, EC 2.7.4.14, 2.7.4.25, 2.7.4.3
   CDP + ADP <=> ATP + CMP  (intracellular)
   Genes: BGIGA_568

26. Cytidine-5'-monophosphate phosphohydrolase, EC 3.1.3.1, 3.1.3.2, 3.1.3.5
   H2O + CMP <=> cytidine + phosphate  (intracellular)
   Genes: BGIGA_146

27. deoxyuridine:orthophosphate 2-deoxy-D-ribosyltransferase, EC 2.4.2.1, 2.4.2.2, 2.4.2.23, 2.4.2.4
   2'-deoxyuridine + phosphate <=> uracil + 2-deoxy-alpha-D-ribose 1-phosphate(2-)  (intracellular)
   Genes: BGIGA_258

28. 2'-Deoxyuridine 5'-diphosphate:oxidized-thioredoxin 2'-oxidoreductase, EC 1.17.4.1
   thioredoxin + UDP <=> thioredoxin disulfide + H2O + dUDP  (intracellular)
   Genes: BGIGA_323 or BGIGA_p004

29. ATP:dUDP phosphotransferase, EC 2.7.4.6
   H(+) + ATP + dUDP <=> dUTP(3-) + ADP  (intracellular)
   Genes: BGIGA_183

30. NADPH:oxidized-thioredoxin oxidoreductase, EC 1.6.4.5, 1.8.1.9
   H(+) + thioredoxin disulfide + NADPH <=> thioredoxin + NADP(+)  (intracellular)
   Genes: BGIGA_581

31. 2'-Deoxycytidine diphosphate:oxidized-thioredoxin 2'-oxidoreductase, EC 1.17.4.1
   thioredoxin + CDP <=> thioredoxin disulfide + H2O + dCDP  (intracellular)
   Genes: BGIGA_323 or BGIGA_p004

32. ATP:dCMP phosphotransferase, EC 2.7.4.14, 2.7.4.25, 2.7.4.-
   dCDP + ADP <=> dCMP(2-) + ATP  (intracellular)
   Genes: BGIGA_568

33. 2'-Deoxycytidine 5'-monophosphate phosphohydrolase, EC 3.1.3.-, 3.1.3.5
   H2O + dCMP(2-) <=> 2'-deoxycytidine + phosphate  (intracellular)
   Genes: BGIGA_146

34. dCDP nucleotidohydrolase, EC 3.6.1.12, 3.6.1.15, 3.6.1.19, 3.6.1.6, 3.6.1.9
   H2O + dCDP <=> H(+) + dCMP(2-) + phosphate  (intracellular)
   Genes: BGIGA_568

Genes: BGIGA_323, BGIGA_p004, BGIGA_506, BGIGA_568, BGIGA_316, BGIGA_317, BGIGA_124, BGIGA_125, BGIGA_519, BGIGA_365, BGIGA_446, BGIGA_447, BGIGA_183, BGIGA_408, BGIGA_146, BGIGA_581, BGIGA_051, BGIGA_108, BGIGA_306, BGIGA_321, BGIGA_578, BGIGA_131, BGIGA_035, BGIGA_p001, BGIGA_258, BGIGA_138